Model Exported from COBRA Toolbox (emilpaulitz/PCM): MetaCyc:3,8-divinyl-chlorophyllide a biosynthesis I (aerobic, light-dependent)
Organism: an organism or community that the file does not name
6 reactions and 6 genes.

- Nicotinamide adenine dinucleotide phosphate - reduced + O2, oxygen + H+, proton + 13(1)-Hydroxy-magnesium-protoporphyrin IX 13-monomethyl ester + 1.24699 prot_G00849 => 2 H2O, water + Nicotinamide adenine dinucleotide phosphate + 13(1)-Oxo-magnesium-protoporphyrin IX 13-monomethyl ester in the chloroplast. magnesium-protoporphyrin IX monomethyl ester (oxidative) cyclase (EC 1.14.13.81), encoded by ATJea_3G52270. Rhea 20541, 20542; KEGG R06266; MetaNetX MNXR101719.
- 4 H+, proton + Uroporphyrinogen_III + 31.9444 prot_G00598 => Coproporphyrinogen_III + 4 CO2, carbon dioxide in the chloroplast. uroporphyrinogen III decarboxylase d0 (EC 4.1.1.37), encoded by ATJea_2G39430. Rhea 19865, 19866; KEGG R03197; MetaNetX MNXR105140.
- O2, oxygen + 2 H+, proton + Coproporphyrinogen_III + 0.639149 prot_G00363 => 2 H2O, water + Protoporphyrinogen_IX + 2 CO2, carbon dioxide in the chloroplast. coproporphyrinogen III oxidase d0 (EC 1.3.3.3), encoded by ATJea_1G12410. Rhea 18257, 18258; KEGG R03220; MetaNetX MNXR96880.
- 3 O2, oxygen + Protoporphyrinogen_IX + 2.22153 prot_G01199 => 3 Hydrogen peroxide + Protoporphyrin in the chloroplast. protoporphyrinogen-IX:oxygen oxidoreductase (EC 1.3.3.4), encoded by ATJea_4G11790. Rhea 25576, 25577; KEGG R03222; MetaNetX MNXR195547.
- O2, oxygen + 2 H+, proton + Coproporphyrinogen_III + 0.597778 prot_G01102 => 2 H2O, water + Protoporphyrinogen_IX + 2 CO2, carbon dioxide in the chloroplast. coproporphyrinogen III oxidase d0 (EC 1.3.3.3), encoded by ATJea_4G13400. Rhea 18257, 18258; KEGG R03220; MetaNetX MNXR96880.
- 4 H+, proton + Uroporphyrinogen_III + 33.8906 prot_G00830 => Coproporphyrinogen_III + 4 CO2, carbon dioxide in the chloroplast. uroporphyrinogen III decarboxylase d0 (EC 4.1.1.37), encoded by ATJea_3G24020. Rhea 19865, 19866; KEGG R03197; MetaNetX MNXR105140.

Genes: ATJea_1G12410, ATJea_4G13400, ATJea_3G52270, ATJea_4G11790, ATJea_2G39430, ATJea_3G24020